KBase model GCF_000008505.1: Glycerophospholipid metabolism
Organism: [Bacillus thuringiensis] serovar konkukian str. 97-27
105 reactions and 22 genes.
The model file names no subsystems; reactions are grouped by the subsystem or pathway that their identifiers have in BiGG, VMH, KEGG or MetaCyc, so a group may be only a fragment of its pathway.

- H2O + 1-Acyl-sn-glycero-3-phosphoethanolamine hexadec-9-enoyl ⇌ H+ + Glycerophosphoethanolamine + hexadecenoate in the cytosol. Lysophospholipase L1 (2-acylglycerophosphoethanolamine, n-C16:1) (periplasm) (EC 3.1.1.5), encoded by BT9727_1701 and BT9727_4492.
- H2O + 2-Acyl-sn-glycero-3-phosphoethanolamine dodecanoyl ⇌ H+ + Glycerophosphoethanolamine + ddca in the cytosol. Lysophospholipase L2 (2-acylglycerophosphoethanolamine, n-C12:0) (EC 3.1.1.5), encoded by BT9727_1701 and BT9727_4492.
- H2O + L-2-Lysophosphatidylethanolamine ⇌ H+ + Glycerophosphoethanolamine + octadecenoate in the cytosol. Lysophospholipase L1 (2-acylglycerophosphoethanolamine, n-C18:1) (periplasm) (EC 3.1.1.5), encoded by BT9727_1701 and BT9727_4492.
- H2O + 2-Acyl-sn-glycero-3-phosphoethanolamine (n-C16:0) ⇌ H+ + Palmitate + Glycerophosphoethanolamine in the cytosol. Lysophospholipase L2 (2-acylglycerophosphoethanolamine, n-C16:0) (EC 3.1.1.5), encoded by BT9727_1701 and BT9727_4492.
- H2O + 1-hexadecanoyl-sn-glycerol 3-phosphate ⇌ 2 H+ + Glycerol-3-phosphate + Palmitate in the cytosol. Lysophospholipase L1 (2-acylglycerophosphotidate, n-C16:0) (periplasm) (EC 3.1.1.5), encoded by BT9727_1701 and BT9727_4492.
- H2O + 2-dodecanoyl-sn-glycerol 3-phosphate ⇌ 2 H+ + Glycerol-3-phosphate + ddca in the cytosol. Lysophospholipase L2 (2-acylglycerophosphotidate, n-C12:0) (EC 3.1.1.5), encoded by BT9727_1701 and BT9727_4492.
- H2O + 1-dodecanoyl-sn-glycerol 3-phosphate ⇌ H+ + Glycerol-3-phosphate + ddca in the cytosol. Lysophospholipase L1 (2-acylglycerophosphotidate, n-C12:0) (periplasm) (EC 3.1.1.5), encoded by BT9727_1701 and BT9727_4492.
- H2O + 2-octadec-11-enoyl-sn-glycerol 3-phosphate ⇌ 2 H+ + Glycerol-3-phosphate + octadecenoate in the cytosol. Lysophospholipase L2 (2-acylglycerophosphotidate, n-C18:1) (EC 3.1.1.5), encoded by BT9727_1701 and BT9727_4492.
- H2O + 1-octadec-11-enoyl-sn-glycerol 3-phosphate ⇌ 2 H+ + Glycerol-3-phosphate + octadecenoate in the cytosol. Lysophospholipase L1 (2-acylglycerophosphotidate, n-C18:1) (periplasm) (EC 3.1.1.5), encoded by BT9727_1701 and BT9727_4492.
- NADP + Glycerol-3-phosphate ⇌ NADPH + H+ + Glycerone-phosphate in the cytosol. sn-Glycerol-3-phosphate:NADP+ 2-oxidoreductase (EC 1.1.1.94), encoded by BT9727_1387.
- NAD + Glycerol-3-phosphate ⇌ NADH + H+ + Glycerone-phosphate in the cytosol. sn-Glycerol-3-phosphate:NAD+ 2-oxidoreductase (EC 1.1.1.8, 1.1.1.94), encoded by BT9727_1387.
- FAD + H+ + Glycerol-3-phosphate ⇌ Glycerone-phosphate + FADH2 in the cytosol. sn-Glycerol-3-phosphate:(acceptor) 2-oxidoreductase (EC 1.1.5.3, 1.1.99.5), encoded by BT9727_0948.
- H+ + Glycerol-3-phosphate + Octadecanoyl-ACP → ACP + 1-octadecanoyl-sn-glycerol 3-phosphate in the cytosol. glycerol-3-phosphate acyltransferase (C18:0) (EC 2.3.1.15), encoded by BT9727_3361 and BT9727_3594.
- H2O + 1-octadecanoyl-sn-glycerol 3-phosphate ⇌ H+ + Glycerol-3-phosphate + ocdca in the cytosol. Lysophospholipase L1 (2-acylglycerophosphotidate, n-C18:0) (periplasm) (EC 3.1.1.5), encoded by BT9727_1701 and BT9727_4492.
- Glycerol-3-phosphate + CDP-1,2-dihexadecanoylglycerol ⇌ CMP + Phosphatidylglycerophosphate dihexadecanoyl in the cytosol. Phosphatidylglycerol synthase (n-C16:0) (EC 2.7.8.5), encoded by BT9727_3523.
- H2O + Phosphatidylglycerophosphate dihexadecanoyl → Phosphate + H+ + Phosphatidylglycerol dihexadecanoyl in the cytosol. phosphatidylglycerol phosphate phosphatase (n-C16:0) (EC 3.1.3.27), encoded by BT9727_1181 and BT9727_4494 and BT9727_2092.
- Glycerol-3-phosphate + CDP-1,2-dioctadec-11-enoylglycerol ⇌ CMP + Phosphatidylglycerophosphate dioctadec-11-enoyl in the cytosol. Phosphatidylglycerol synthase (n-C18:1) (EC 2.7.8.5), encoded by BT9727_3523.
- H2O + Phosphatidylglycerophosphate dioctadec-11-enoyl → Phosphate + H+ + Phosphatidylglycerol dioctadec-11-enoyl in the cytosol. phosphatidylglycerol phosphate phosphatase (n-C18:1) (EC 3.1.3.27), encoded by BT9727_4494 and BT9727_1181 and BT9727_2092.
- H2O + 2-octadecanoyl-sn-glycerol 3-phosphate ⇌ 2 H+ + Glycerol-3-phosphate + ocdca in the cytosol. Lysophospholipase L2 (2-acylglycerophosphotidate, n-C18:0) (EC 3.1.1.5), encoded by BT9727_1701 and BT9727_4492.
- H2O + 2-hexadec-9-enoyl-sn-glycerol 3-phosphate ⇌ 2 H+ + Glycerol-3-phosphate + hexadecenoate in the cytosol. Lysophospholipase L2 (2-acylglycerophosphotidate, n-C16:1) (EC 3.1.1.5), encoded by BT9727_1701 and BT9727_4492.
- Glycerol-3-phosphate + Dodecanoyl-ACP → ACP + 1-dodecanoyl-sn-glycerol 3-phosphate in the cytosol. glycerol-3-phosphate acyltransferase (C12:0) (EC 2.3.1.15), encoded by BT9727_3361 and BT9727_3594.
- H+ + Dodecanoyl-ACP + 1-dodecanoyl-sn-glycerol 3-phosphate → ACP + 1,2-didodecanoyl-sn-glycerol 3-phosphate in the cytosol. 1-tetradecanoyl-sn-glycerol 3-phosphate O-acyltransferase (n-C12:0) (EC 2.3.1.51), encoded by BT9727_2026 and BT9727_0193.
- CTP + 1,2-didodecanoyl-sn-glycerol 3-phosphate ⇌ PPi + H+ + CDP-1,2-didodecanoylglycerol in the cytosol. CDP-diacylglycerol synthetase (n-C12:0) (EC 2.7.7.41), encoded by BT9727_3563.
- L-Serine + CDP-1,2-didodecanoylglycerol → CMP + 2 H+ + phosphatidylserine didodecanoyl in the cytosol. Phosphatidylserine syntase (n-C12:0) (EC 2.7.8.8), encoded by BT9727_1299 and BT9727_0880.
- 2 H+ + phosphatidylserine didodecanoyl ⇌ CO2 + phosphatidylethanolamine didodecanoyl in the cytosol. Phosphatidylserine decarboxylase (n-C12:0) (EC 4.1.1.65), encoded by BT9727_4073.
- Glycerol-3-phosphate + CDP-1,2-didodecanoylglycerol ⇌ CMP + Phosphatidylglycerophosphate didodecanoyl in the cytosol. Phosphatidylglycerol synthase (n-C12:0) (EC 2.7.8.5), encoded by BT9727_3523.
- H2O + Phosphatidylglycerophosphate didodecanoyl → Phosphate + H+ + Phosphatidylglycerol didodecanoyl in the cytosol. phosphatidylglycerol phosphate phosphatase (n-C14:0) (EC 3.1.3.27), encoded by BT9727_1181 and BT9727_4494 and BT9727_2092.
- ATP + 1,2-Diacyl-sn-glycerol didodecanoyl ⇌ ADP + 1,2-didodecanoyl-sn-glycerol 3-phosphate in the cytosol. diacylglycerol kinase (n-C12:0) (EC 2.7.1.107), encoded by BT9727_4039.
- Glycerol-3-phosphate + CDP-1,2-dioctadecanoylglycerol ⇌ CMP + Phosphatidylglycerophosphate dioctadecanoyl in the cytosol. Phosphatidylglycerol synthase (n-C18:0) (EC 2.7.8.5), encoded by BT9727_3523.
- H2O + Phosphatidylglycerophosphate dioctadecanoyl → Phosphate + H+ + Phosphatidylglycerol dioctadecanoyl in the cytosol. phosphatidylglycerol phosphate phosphatase (n-C18:0) (EC 3.1.3.27), encoded by BT9727_4494 and BT9727_1181 and BT9727_2092.
- H2O + 2-hexadecanoyl-sn-glycerol 3-phosphate ⇌ 2 H+ + Glycerol-3-phosphate + Palmitate in the cytosol. Lysophospholipase L2 (2-acylglycerophosphotidate, n-C16:0) (EC 3.1.1.5), encoded by BT9727_1701 and BT9727_4492.
- Glycerol-3-phosphate + Myristoyl-ACP → ACP + 1-tetradecanoyl-sn-glycerol 3-phosphate in the cytosol. glycerol-3-phosphate acyltransferase (C14:0) (EC 2.3.1.15), encoded by BT9727_3361 and BT9727_3594.
- H+ + Myristoyl-ACP + 1-tetradecanoyl-sn-glycerol 3-phosphate → ACP + 1,2-ditetradecanoyl-sn-glycerol 3-phosphate in the cytosol. 1-tetradecanoyl-sn-glycerol 3-phosphate O-acyltransferase (n-C14:0) (EC 2.3.1.51), encoded by BT9727_2026 and BT9727_0193.
- CTP + 1,2-ditetradecanoyl-sn-glycerol 3-phosphate ⇌ PPi + H+ + CDP-1,2-ditetradecanoylglycerol in the cytosol. CDP-diacylglycerol synthetase (n-C14:0) (EC 2.7.7.41), encoded by BT9727_3563.
- L-Serine + CDP-1,2-ditetradecanoylglycerol → CMP + 2 H+ + phosphatidylserine ditetradecanoyl in the cytosol. Phosphatidylserine syntase (n-C14:0) (EC 2.7.8.8), encoded by BT9727_1299 and BT9727_0880.
- 2 H+ + phosphatidylserine ditetradecanoyl ⇌ CO2 + phosphatidylethanolamine ditetradecanoyl in the cytosol. Phosphatidylserine decarboxylase (n-C14:0) (EC 4.1.1.65), encoded by BT9727_4073.
- Glycerol-3-phosphate + CDP-1,2-ditetradecanoylglycerol ⇌ CMP + Phosphatidylglycerophosphate ditetradecanoyl in the cytosol. Phosphatidylglycerol synthase (n-C14:0) (EC 2.7.8.5), encoded by BT9727_3523.
- H2O + Phosphatidylglycerophosphate ditetradecanoyl → Phosphate + H+ + Phosphatidylglycerol ditetradecanoyl in the cytosol. phosphatidylglycerol phosphate phosphatase (n-C14:0) (EC 3.1.3.27), encoded by BT9727_1181 and BT9727_4494 and BT9727_2092.
- ATP + 1,2-Diacyl-sn-glycerol ditetradecanoyl ⇌ ADP + 1,2-ditetradecanoyl-sn-glycerol 3-phosphate in the cytosol. diacylglycerol kinase (n-C14:0) (EC 2.7.1.107), encoded by BT9727_4039.
- H2O + 1-tetradecanoyl-sn-glycerol 3-phosphate ⇌ H+ + Glycerol-3-phosphate + Myristic acid in the cytosol. Lysophospholipase L1 (2-acylglycerophosphotidate, n-C14:0) (periplasm) (EC 3.1.1.5), encoded by BT9727_1701 and BT9727_4492.
- 2 H+ + Glycerol-3-phosphate + Octadecenoyl-ACP → ACP + 1-octadec-11-enoyl-sn-glycerol 3-phosphate in the cytosol. glycerol-3-phosphate acyltransferase (C18:1) (EC 2.3.1.15), encoded by BT9727_3361 and BT9727_3594.
- H+ + Octadecenoyl-ACP + 1-octadec-11-enoyl-sn-glycerol 3-phosphate → ACP + 1,2-dioctadec-11-enoyl-sn-glycerol 3-phosphate in the cytosol. 1-octadec-7-enoyl-sn-glycerol 3-phosphate O-acyltransferase (n-C18:1) (EC 2.3.1.51), encoded by BT9727_2026 and BT9727_0193.
- ATP + 1,2-Diacyl-sn-glycerol dioctadec-11-enoyl ⇌ ADP + 1,2-dioctadec-11-enoyl-sn-glycerol 3-phosphate in the cytosol. diacylglycerol kinase (n-C18:1) (EC 2.7.1.107), encoded by BT9727_4039.
- CTP + 1,2-dioctadec-11-enoyl-sn-glycerol 3-phosphate ⇌ PPi + H+ + CDP-1,2-dioctadec-11-enoylglycerol in the cytosol. CDP-diacylglycerol synthetase (n-C18:1) (EC 2.7.7.41), encoded by BT9727_3563.
- L-Serine + CDP-1,2-dioctadec-11-enoylglycerol → CMP + 2 H+ + phosphatidylserine dioctadec-11-enoyl in the cytosol. Phosphatidylserine syntase (n-C18:1) (EC 2.7.8.8), encoded by BT9727_1299 and BT9727_0880.
- 2 H+ + phosphatidylserine dioctadec-11-enoyl ⇌ CO2 + phosphatidylethanolamine dioctadec-11-enoyl in the cytosol. Phosphatidylserine decarboxylase (n-C18:1) (EC 4.1.1.65), encoded by BT9727_4073.
- Glycerol-3-phosphate + CDP-1,2-ditetradec-7-enoylglycerol ⇌ CMP + Phosphatidylglycerophosphate ditetradec-7-enoyl in the cytosol. Phosphatidylglycerol synthase (n-C14:1) (EC 2.7.8.5), encoded by BT9727_3523.
- H2O + Phosphatidylglycerophosphate ditetradec-7-enoyl → Phosphate + H+ + Phosphatidylglycerol ditetradec-7-enoyl in the cytosol. phosphatidylglycerol phosphate phosphatase (n-C14:1) (EC 3.1.3.27), encoded by BT9727_1181 and BT9727_4494 and BT9727_2092.
- H2O + 2-tetradecanoyl-sn-glycerol 3-phosphate ⇌ 2 H+ + Glycerol-3-phosphate + Myristic acid in the cytosol. Lysophospholipase L2 (2-acylglycerophosphotidate, n-C14:0) (EC 3.1.1.5), encoded by BT9727_1701 and BT9727_4492.
- 2 H+ + Glycerol-3-phosphate + Tetradecenoyl-ACP → ACP + 1-tetradec-7-enoyl-sn-glycerol 3-phosphate in the cytosol. glycerol-3-phosphate acyltransferase (C14:1) (EC 2.3.1.15), encoded by BT9727_3361 and BT9727_3594.
- H2O + 1-tetradec-7-enoyl-sn-glycerol 3-phosphate → 2 H+ + Glycerol-3-phosphate + tetradecenoate in the cytosol. Lysophospholipase L1 (2-acylglycerophosphotidate, n-C14:1) (periplasm) (EC 3.1.1.5), encoded by BT9727_1701 and BT9727_4492.
- 2 H+ + Glycerol-3-phosphate + Hexadecenoyl-ACP → ACP + 1-hexadec-9-enoyl-sn-glycerol 3-phosphate in the cytosol. glycerol-3-phosphate acyltransferase (C16:1) (EC 2.3.1.15), encoded by BT9727_3361 and BT9727_3594.
- H+ + Hexadecenoyl-ACP + 1-hexadec-9-enoyl-sn-glycerol 3-phosphate → ACP + 1,2-dihexadec-9-enoyl-sn-glycerol 3-phosphate in the cytosol. 1-hexadec-7-enoyl-sn-glycerol 3-phosphate O-acyltransferase (n-C16:1) (EC 2.3.1.51), encoded by BT9727_2026 and BT9727_0193.
- CTP + 1,2-dihexadec-9-enoyl-sn-glycerol 3-phosphate ⇌ PPi + H+ + CDP-1,2-dihexadec-9-enoylglycerol in the cytosol. CDP-diacylglycerol synthetase (n-C16:1) (EC 2.7.7.41), encoded by BT9727_3563.
- L-Serine + CDP-1,2-dihexadec-9-enoylglycerol → CMP + 2 H+ + phosphatidylserine dihexadec-9-enoyl in the cytosol. Phosphatidylserine syntase (n-C16:1) (EC 2.7.8.8), encoded by BT9727_1299 and BT9727_0880.
- 2 H+ + phosphatidylserine dihexadec-9-enoyl ⇌ CO2 + phosphatidylethanolamine dihexadec-9enoyl in the cytosol. Phosphatidylserine decarboxylase (n-C16:1) (EC 4.1.1.65), encoded by BT9727_4073.
- Glycerol-3-phosphate + CDP-1,2-dihexadec-9-enoylglycerol ⇌ CMP + Phosphatidylglycerophosphate dihexadec-9-enoyl in the cytosol. Phosphatidylglycerol synthase (n-C16:1) (EC 2.7.8.5), encoded by BT9727_3523.
- H2O + Phosphatidylglycerophosphate dihexadec-9-enoyl → Phosphate + H+ + Phosphatidylglycerol dihexadec-9-enoyl in the cytosol. phosphatidylglycerol phosphate phosphatase (n-C16:1) (EC 3.1.3.27), encoded by BT9727_1181 and BT9727_4494 and BT9727_2092.
- ATP + 1,2-Diacyl-sn-glycerol dihexadec-9-enoyl ⇌ ADP + 1,2-dihexadec-9-enoyl-sn-glycerol 3-phosphate in the cytosol. diacylglycerol kinase (n-C16:1) (EC 2.7.1.107), encoded by BT9727_4039.
- H2O + 1-hexadec-9-enoyl-sn-glycerol 3-phosphate ⇌ 2 H+ + Glycerol-3-phosphate + hexadecenoate in the cytosol. Lysophospholipase L1 (2-acylglycerophosphotidate, n-C16:1) (periplasm) (EC 3.1.1.5), encoded by BT9727_1701 and BT9727_4492.
- 2 H+ + Glycerol-3-phosphate + Palmitoyl-ACP → ACP + 1-hexadecanoyl-sn-glycerol 3-phosphate in the cytosol. glycerol-3-phosphate acyltransferase (C16:0) (EC 2.3.1.15), encoded by BT9727_3361 and BT9727_3594.
- H+ + Palmitoyl-ACP + 1-hexadecanoyl-sn-glycerol 3-phosphate → ACP + 1,2-dihexadecanoyl-sn-glycerol 3-phosphate in the cytosol. 1-hexadecanoyl-sn-glycerol 3-phosphate O-acyltransferase (n-C16:0) (EC 2.3.1.51), encoded by BT9727_2026 and BT9727_0193.
- ATP + 1,2-Diacyl-sn-glycerol dihexadecanoyl ⇌ ADP + 1,2-dihexadecanoyl-sn-glycerol 3-phosphate in the cytosol. diacylglycerol kinase (n-C16:0) (EC 2.7.1.107), encoded by BT9727_4039.
- CTP + 1,2-dihexadecanoyl-sn-glycerol 3-phosphate ⇌ PPi + H+ + CDP-1,2-dihexadecanoylglycerol in the cytosol. CDP-diacylglycerol synthetase (n-C16:0) (EC 2.7.7.41), encoded by BT9727_3563.
- L-Serine + CDP-1,2-dihexadecanoylglycerol → CMP + 2 H+ + phosphatidylserine dihexadecanoyl in the cytosol. Phosphatidylserine syntase (n-C16:0) (EC 2.7.8.8), encoded by BT9727_1299 and BT9727_0880.
- 2 H+ + phosphatidylserine dihexadecanoyl ⇌ CO2 + phosphatidylethanolamine dihexadecanoyl in the cytosol. Phosphatidylserine decarboxylase (n-C16:0) (EC 4.1.1.65), encoded by BT9727_4073.
- CTP + Glycerol-3-phosphate → PPi + CDPglycerol in the cytosol. CTP:sn-glycerol-3-phosphate cytidylyltransferase (EC 2.7.7.39), no gene assigned.
- H2O + 1-Acyl-sn-glycero-3-phosphoglycerol hexadec-9-enoyl ⇌ H+ + Glycerophosphoglycerol + hexadecenoate in the cytosol. Lysophospholipase L1 (2-acylglycerophosphoglycerol, n-C16:1) (periplasm) (EC 3.1.1.5), encoded by BT9727_1701 and BT9727_4492.
- H2O + Glycerophosphoglycerol → H+ + Glycerol-3-phosphate + Glycerol in the cytosol. Glycerophosphodiester phosphodiesterase (Glycerophosphoglycerol) (EC 3.1.4.46), encoded by (BT9727_5054 and BT9727_0502 and BT9727_3912) or (BT9727_3270 and BT9727_2446).
- H2O + 2-Acyl-sn-glycero-3-phosphoglycerol dodecanoyl ⇌ H+ + ddca + Glycerophosphoglycerol in the cytosol. Lysophospholipase L2 (2-acylglycerophosphoglycerol, n-C12:0) (EC 3.1.1.5), encoded by BT9727_1701 and BT9727_4492.
- H2O + 1-Acyl-sn-glycero-3-phosphoethanolamine dodecanoyl ⇌ H+ + Glycerophosphoethanolamine + ddca in the cytosol. Lysophospholipase L1 (2-acylglycerophosphoethanolamine, n-C12:0) (periplasm) (EC 3.1.1.5), encoded by BT9727_1701 and BT9727_4492.
- H2O + 2-Acyl-sn-glycero-3-phosphoethanolamine octadec-11-enoyl ⇌ H+ + Glycerophosphoethanolamine + octadecenoate in the cytosol. Lysophospholipase L2 (2-acylglycerophosphoethanolamine, n-C18:1) (EC 3.1.1.5), encoded by BT9727_1701 and BT9727_4492.
- H2O + 2-Acyl-sn-glycero-3-phosphoethanolamine tetradecanoyl ⇌ H+ + Glycerophosphoethanolamine + Myristic acid in the cytosol. Lysophospholipase L2 (2-acylglycerophosphoethanolamine, n-C14:0) (EC 3.1.1.5), encoded by BT9727_1701 and BT9727_4492.
- H2O + 2-Acyl-sn-glycero-3-phosphoethanolamine (n-C18:0) ⇌ H+ + Glycerophosphoethanolamine + ocdca in the cytosol. Lysophospholipase L2 (2-acylglycerophosphoethanolamine, n-C18:0) (EC 3.1.1.5), encoded by BT9727_1701 and BT9727_4492.
- H2O + 1-Acyl-sn-glycero-3-phosphoethanolamine tetradecanoyl ⇌ H+ + Glycerophosphoethanolamine + Myristic acid in the cytosol. Lysophospholipase L1 (2-acylglycerophosphoethanolamine, n-C14:0) (periplasm) (EC 3.1.1.5), encoded by BT9727_1701 and BT9727_4492.
- H2O + Glycerophosphoethanolamine → H+ + Glycerol-3-phosphate + Aminoethanol in the cytosol. sn-Glycero-3-phosphoethanolamine glycerophosphohydrolase (EC 3.1.4.2, 3.1.4.46), encoded by (BT9727_5054 and BT9727_0502 and BT9727_3912) or (BT9727_3270 and BT9727_2446).
- H2O + 1-Acyl-sn-glycero-3-phosphoethanolamine hexadecanoyl ⇌ H+ + Palmitate + Glycerophosphoethanolamine in the cytosol. Lysophospholipase L1 (2-acylglycerophosphoethanolamine, n-C16:0) (periplasm) (EC 3.1.1.5), encoded by BT9727_1701 and BT9727_4492.
- H2O + 1-Acyl-sn-glycero-3-phosphoglycerol hexadecanoyl ⇌ H+ + Palmitate + Glycerophosphoglycerol in the cytosol. Lysophospholipase L1 (2-acylglycerophosphoglycerol, n-C16:0) (periplasm) (EC 3.1.1.5), encoded by BT9727_1701 and BT9727_4492.
- H2O + 2-Acyl-sn-glycero-3-phosphoglycerol hexadecanoyl ⇌ H+ + Palmitate + Glycerophosphoglycerol in the cytosol. Lysophospholipase L2 (2-acylglycerophosphoglycerol, n-C16:0) (EC 3.1.1.5), encoded by BT9727_1701 and BT9727_4492.
- H2O + 1-Acyl-sn-glycero-3-phosphoglycerol octadecanoyl ⇌ H+ + ocdca + Glycerophosphoglycerol in the cytosol. Lysophospholipase L1 (2-acylglycerophosphoglycerol, n-C18:0) (periplasm) (EC 3.1.1.5), encoded by BT9727_1701 and BT9727_4492.
- H2O + 2-Acyl-sn-glycero-3-phosphoglycerol octadecanoyl ⇌ H+ + ocdca + Glycerophosphoglycerol in the cytosol. Lysophospholipase L2 (2-acylglycerophosphoglycerol, n-C18:0) (EC 3.1.1.5), encoded by BT9727_1701 and BT9727_4492.
- H2O + 1-Acyl-sn-glycero-3-phosphoglycerol tetradec-7-enoyl ⇌ H+ + Glycerophosphoglycerol + tetradecenoate in the cytosol. Lysophospholipase L1 (2-acylglycerophosphoglycerol, n-C14:1) (periplasm) (EC 3.1.1.5), encoded by BT9727_1701 and BT9727_4492.
- H2O + 2-Acyl-sn-glycero-3-phosphoglycerol tetradecanoyl ⇌ H+ + Glycerophosphoglycerol + Myristic acid in the cytosol. Lysophospholipase L2 (2-acylglycerophosphoglycerol, n-C14:0) (EC 3.1.1.5), encoded by BT9727_1701 and BT9727_4492.
- H2O + 2-Acyl-sn-glycero-3-phosphoglycerol octadec-11-enoyl ⇌ H+ + Glycerophosphoglycerol + octadecenoate in the cytosol. Lysophospholipase L2 (2-acylglycerophosphoglycerol, n-C18:1) (EC 3.1.1.5), encoded by BT9727_1701 and BT9727_4492.
- H2O + 1-Acyl-sn-glycero-3-phosphoglycerol dodecanoyl ⇌ H+ + ddca + Glycerophosphoglycerol in the cytosol. Lysophospholipase L1 (2-acylglycerophosphoglycerol, n-C12:0) (periplasm) (EC 3.1.1.5), encoded by BT9727_1701 and BT9727_4492.
- H2O + 1-Acyl-sn-glycero-3-phosphoglycerol tetradecanoyl ⇌ H+ + Glycerophosphoglycerol + Myristic acid in the cytosol. Lysophospholipase L1 (2-acylglycerophosphoglycerol, n-C14:0) (periplasm) (EC 3.1.1.5), encoded by BT9727_1701 and BT9727_4492.
- H2O + 1-Acyl-sn-glycero-3-phosphoglycerol octadec-11-enoyl ⇌ H+ + Glycerophosphoglycerol + octadecenoate in the cytosol. Lysophospholipase L1 (2-acylglycerophosphoglycerol, n-C18:1) (periplasm) (EC 3.1.1.5), encoded by BT9727_1701 and BT9727_4492.
- H2O + 2-Acyl-sn-glycero-3-phosphoglycerol hexadec-9-enoyl ⇌ H+ + Glycerophosphoglycerol + hexadecenoate in the cytosol. Lysophospholipase L2 (2-acylglycerophosphoglycerol, n-C16:1) (EC 3.1.1.5), encoded by BT9727_1701 and BT9727_4492.
- H2O + 2-Acyl-sn-glycero-3-phosphoethanolamine hexadec-9-enoyl ⇌ H+ + Glycerophosphoethanolamine + hexadecenoate in the cytosol. Lysophospholipase L2 (2-acylglycerophosphoethanolamine, n-C16:1) (EC 3.1.1.5), encoded by BT9727_1701 and BT9727_4492.
- H2O + 1-Acyl-sn-glycero-3-phosphoethanolamine tetradec-7-enoyl ⇌ H+ + Glycerophosphoethanolamine + tetradecenoate in the cytosol. Lysophospholipase L1 (2-acylglycerophosphoethanolamine, n-C14:1) (periplasm) (EC 3.1.1.5), encoded by BT9727_1701 and BT9727_4492.
- H+ + Tetradecenoyl-ACP + 1-tetradec-7-enoyl-sn-glycerol 3-phosphate → ACP + 1,2-ditetradec-7-enoyl-sn-glycerol 3-phosphate in the cytosol. 1-tetradec-7-enoyl-sn-glycerol 3-phosphate O-acyltransferase (n-C14:1) (EC 2.3.1.51), encoded by BT9727_2026 and BT9727_0193.
- ATP + 1,2-Diacyl-sn-glycerol ditetradec-7-enoyl ⇌ ADP + 1,2-ditetradec-7-enoyl-sn-glycerol 3-phosphate in the cytosol. diacylglycerol kinase (n-C14:1) (EC 2.7.1.107), encoded by BT9727_4039.
- CTP + 1,2-ditetradec-7-enoyl-sn-glycerol 3-phosphate ⇌ PPi + H+ + CDP-1,2-ditetradec-7-enoylglycerol in the cytosol. CDP-diacylglycerol synthetase (n-C14:1) (EC 2.7.7.41), encoded by BT9727_3563.
- L-Serine + CDP-1,2-ditetradec-7-enoylglycerol → CMP + 2 H+ + phosphatidylserine ditetradec-7-enoyl in the cytosol. Phosphatidylserine syntase (n-C14:1) (EC 2.7.8.8), encoded by BT9727_0880 and BT9727_1299.
- 2 H+ + phosphatidylserine ditetradec-7-enoyl ⇌ CO2 + phosphatidylethanolamine ditetradec-7-enoyl in the cytosol. Phosphatidylserine decarboxylase (n-C14:1) (EC 4.1.1.65), encoded by BT9727_4073.
- 2 H+ + Octadecanoyl-ACP + 1-octadecanoyl-sn-glycerol 3-phosphate → ACP + 1,2-dioctadecanoyl-sn-glycerol 3-phosphate in the cytosol. 1-octadecanoyl-sn-glycerol 3-phosphate O-acyltransferase (n-C18:0) (EC 2.3.1.51), encoded by BT9727_2026 and BT9727_0193.
- CTP + 1,2-dioctadecanoyl-sn-glycerol 3-phosphate ⇌ PPi + H+ + CDP-1,2-dioctadecanoylglycerol in the cytosol. CDP-diacylglycerol synthetase (n-C18:0) (EC 2.7.7.41), encoded by BT9727_3563.
- L-Serine + CDP-1,2-dioctadecanoylglycerol → CMP + 2 H+ + phosphatidylserine dioctadecanoyl in the cytosol. Phosphatidylserine syntase (n-C18:0) (EC 2.7.8.8), encoded by BT9727_1299 and BT9727_0880.
- 2 H+ + phosphatidylserine dioctadecanoyl ⇌ CO2 + phosphatidylethanolamine dioctadecanoyl in the cytosol. Phosphatidylserine decarboxylase (n-C18:0) (EC 4.1.1.65), encoded by BT9727_4073.
- ATP + 1,2-Diacyl-sn-glycerol dioctadecanoyl ⇌ ADP + 1,2-dioctadecanoyl-sn-glycerol 3-phosphate in the cytosol. diacylglycerol kinase (n-C18:0) (EC 2.7.1.107), encoded by BT9727_4039.
- H2O + Glycerophosphocholine → H+ + Glycerol-3-phosphate + Choline in the cytosol. sn-Glycero-3-phosphocholine glycerophosphohydrolase (EC 3.1.4.2, 3.1.4.46), encoded by (BT9727_0502 and BT9727_3912 and BT9727_5054) or (BT9727_3270 and BT9727_2446).
- H2O + 2-Acyl-sn-glycero-3-phosphoglycerol tetradec-7-enoyl → H+ + Glycerophosphoglycerol + tetradecenoate in the cytosol. Lysophospholipase L2 (2-acylglycerophosphoglycerol, n-C14:1) (EC 3.1.1.5), encoded by BT9727_1701 and BT9727_4492.
- H2O + 2-Acyl-sn-glycero-3-phosphoethanolamine tetradec-7-enoyl → H+ + Glycerophosphoethanolamine + tetradecenoate in the cytosol. Lysophospholipase L2 (2-acylglycerophosphoethanolamine, n-C14:1) (EC 3.1.1.5), encoded by BT9727_1701 and BT9727_4492.
- H2O + H+ + L-2-Lysophosphatidylethanolamine → Glycerophosphoethanolamine + ocdca in the cytosol. Lysophospholipase L1 (2-acylglycerophosphoethanolamine, n-C18:0) (periplasm) (EC 3.1.1.5), encoded by BT9727_1701 and BT9727_4492.
- H2O + 2-tetradec-7-enoyl-sn-glycerol 3-phosphate → 2 H+ + Glycerol-3-phosphate + tetradecenoate in the cytosol. Lysophospholipase L2 (2-acylglycerophosphotidate, n-C14:1) (EC 3.1.1.5), encoded by BT9727_1701 and BT9727_4492.